creinhardtii (AuReMe/aureme_docker): Pentose phosphate pathway
Organism: Chlamydomonas reinhardtii
19 reactions and 18 genes.

- alpha-D-Ribose 1-phosphate <-> alpha-D-Ribose 5-phosphate in the cytosol. phosphopentomutase (EC 5.4.2, 5.4.2.2, 5.4.2.7), encoded by Cre01.g012600.t1.1 or Cre06.g278210.t1.1.
- alpha-D-Ribose 1-phosphate <-> alpha-D-Ribose 5-phosphate in the chloroplast. Phosphopentosemutase (EC 5.4.2, 5.4.2.2, 5.4.2.7), encoded by Cre06.g278210.t1.1.
- ATP + alpha-D-Ribose 5-phosphate <-> AMP + H+ + 5-Phospho-alpha-D-ribose 1-diphosphate in the chloroplast. Ribose-phosphate diphosphokinase, chloroplast (EC 2.7.6.1), encoded by Cre08.g378850.t1.2 or Cre09.g394550.t1.2.
- alpha-D-Ribose 5-phosphate <-> D-Ribulose 5-phosphate in the chloroplast. ribose-5-phosphate isomerase (EC 5.3.1.6), encoded by Cre03.g187450.t1.2.
- D-Ribulose 5-phosphate <-> D-Xylulose 5-phosphate in the chloroplast. D-Ribulose-5-Phosphate 3-Epimerase (EC 5.1.3.1), encoded by Cre12.g511900.t1.2.
- alpha-D-Ribose 5-phosphate + D-Xylulose 5-phosphate <-> D-glyceraldehyde 3-phosphate + Sedoheptulose 7-phosphate in the chloroplast. transketolase 1 (EC 2.2.1.1), encoded by Cre02.g080200.t1.2.
- D-glyceraldehyde 3-phosphate + Sedoheptulose 7-phosphate <-> D-Erythrose 4-phosphate + beta-D-Fructose 6-phosphate in the chloroplast. transaldolase (EC 2.2.1.2), encoded by (Cre01.g032650.t1.2 or Cre01.g032650.t2.1) or Cre14.g630847.t1.1.
- D-Erythrose 4-phosphate + D-Xylulose 5-phosphate <-> beta-D-Fructose 6-phosphate + D-glyceraldehyde 3-phosphate in the chloroplast. transketolase 2 (EC 2.2.1.1), encoded by Cre02.g080200.t1.2.
- ATP + Deoxyribose -> 2-Deoxy-D-ribose 5-phosphate + ADP + H+ in the cytosol. ribokinase (deoxyribose) (EC 2.7.1.15), encoded by Cre10.g424500.t1.2.
- alpha-D-glucose 6 phosphate + NADP+ -> 6-phospho-D-glucono-1,5-lactone + H+ + NADPH in the cytosol. glucose-6-phosphate-1-dehydrogenase (g6p-A) (EC 1.1.1.49), encoded by Cre17.g725550.t1.2.
- alpha-D-glucose 6 phosphate + NADP+ -> 6-phospho-D-glucono-1,5-lactone + H+ + NADPH in the chloroplast. glucose 6-phosphate dehydrogenase (g6p-A) (EC 1.1.1.49), encoded by Cre08.g378150.t1.1. Closed in the default model.
- 6-phospho-D-glucono-1,5-lactone + H2O -> 6-Phospho-D-gluconate + H+ in the chloroplast. 6-phosphogluconolactonase (EC 3.1.1.31), encoded by Cre01.g034400.t1.1 or Cre08.g370650.t1.2.
- 6-Phospho-D-gluconate + NADP+ -> CO2 + NADPH + D-Ribulose 5-phosphate in the chloroplast. 6-phosphogluconate dehydrogenase (EC 1.1.1.351, 1.1.1.44), encoded by Cre12.g526800.t1.2.
- beta-D-glucose 6-phosphate + NADP+ -> 6-phospho-D-glucono-1,5-lactone + H+ + NADPH in the cytosol. glucose-6-phosphate-1-dehydrogenase (g6p-B) (EC 1.1.1.363, 1.1.1.49), encoded by Cre17.g725550.t1.2. Closed in the default model.
- beta-D-glucose 6-phosphate + NADP+ -> 6-phospho-D-glucono-1,5-lactone + H+ + NADPH in the chloroplast. glucose 6-phosphate dehydrogenase (g6p-B) (EC 1.1.1.363, 1.1.1.49), encoded by Cre08.g378150.t1.1.
- ATP + D-Gluconate -> 6-Phospho-D-gluconate + ADP + H+ in the chloroplast. Gluconokinase (EC 2.7.1.12), encoded by Cre08.g385750.t1.2.
- 6-Phospho-D-gluconate + NADP+ -> CO2 + NADPH + D-Ribulose 5-phosphate in the cytosol. phosphogluconate dehydrogenase, encoded by Cre12.g526800.t1.2.
- D-Ribulose 5-phosphate <-> D-Xylulose 5-phosphate in the cytosol. D-Ribulose-5-Phosphate 3-Epimerase (EC 5.1.3.1), encoded by Cre02.g116450.t1.2.
- ATP + D-Ribose -> ADP + H+ + alpha-D-Ribose 5-phosphate in the cytosol. Ribokinase (ribose) (EC 2.7.1.15), encoded by Cre10.g424500.t1.2.

Genes: Cre01.g012600.t1.1, Cre06.g278210.t1.1, Cre08.g378850.t1.2, Cre09.g394550.t1.2, Cre01.g032650.t1.2, Cre01.g032650.t2.1, Cre14.g630847.t1.1, Cre10.g424500.t1.2, Cre17.g725550.t1.2, Cre08.g378150.t1.1, Cre08.g385750.t1.2, Cre12.g526800.t1.2, Cre01.g034400.t1.1, Cre08.g370650.t1.2, Cre12.g511900.t1.2, Cre03.g187450.t1.2, Cre02.g080200.t1.2, Cre02.g116450.t1.2